One subsystem of Faecimonas_gallistercoris_corn_gapFilled_adapted (ParkinsonLab/Chicken_microbiome), a genome-scale metabolic model of an organism or community that the file does not name: 4 reactions and 1 gene.

1. D-glucose-6-phosphate aldose-ketose-isomerase, EC 5.3.1.9
   D-glucose-6-phosphate ⇌ D-fructose-6-phosphate  (cytosol)
   Genes: k141_371_43984_45051
   KEGG R00771; MetaNetX MNXR106678

2. beta-D-Glucose 6-phosphate ketol-isomerase, EC 5.3.1.9
   beta-D-Glucose 6-phosphate ⇌ D-fructose-6-phosphate  (cytosol)
   Genes: k141_371_43984_45051

3. alpha-D-Glucose 6-phosphate ketol-isomerase, EC 5.3.1.9
   D-glucose-6-phosphate ⇌ beta-D-Glucose 6-phosphate  (cytosol)
   Genes: k141_371_43984_45051

4. alpha-D-Glucose 6-phosphate ketol-isomerase, EC 5.3.1.9
   6-O-phosphonato-alpha-D-glucopyranose ⇌ 6-O-phosphonato-beta-D-fructofuranose  (cytosol)
   Genes: k141_371_43984_45051

Subsystem: sucrose biosynthesis III